40091.23 (emmamglass/PATHGENN): genome-scale metabolic model of Helcococcus kunzii
File 40091.23.sbml in the GitHub repository emmamglass/PATHGENN.

The model has 726 reactions, 803 metabolites and 588 genes. Metabolites by compartment: cytosol 763, extracellular 40.
The model file names no subsystems; reactions are grouped by the subsystem or pathway that their identifiers have in BiGG, VMH, KEGG or MetaCyc, so a group may be only a fragment of its pathway.

Subsystems (reactions, genes):
- Reactions with no subsystem: 72, 69
- Purine metabolism: 67, 76
- Pyrimidine metabolism: 57, 40
- Exchange and demand reactions: 47, 0
- Transport: 35, 0
- Glycolysis / Gluconeogenesis: 28, 41
- Amino sugar and nucleotide sugar metabolism: 18, 29
- Pentose phosphate pathway: 17, 23
- One carbon pool by folate: 16, 11
- Galactose metabolism: 16, 38
- Cysteine and methionine metabolism: 15, 21
- Glycerophospholipid metabolism: 13, 8
- Arginine and proline metabolism: 13, 15
- Starch and sucrose metabolism: 12, 21
- Phenylalanine, tyrosine and tryptophan biosynthesis: 12, 9
- Fatty acid biosynthesis: 11, 2
- Nicotinate and nicotinamide metabolism: 11, 15
- Alanine, aspartate and glutamate metabolism: 11, 11
- Terpenoid backbone biosynthesis: 11, 10
- Pantothenate and CoA biosynthesis: 10, 8
- Fructose and mannose metabolism: 10, 32
- Glycine, serine and threonine metabolism: 9, 11
- Drug metabolism - other enzymes: 8, 12
- Peptidoglycan biosynthesis: 7, 11
- Chloroalkane and chloroalkene degradation: 7, 5
- Phenylalanine metabolism: 7, 10
- Porphyrin and chlorophyll metabolism: 7, 10
- Thiamine metabolism: 7, 6
- Folate biosynthesis: 7, 4
- Methane metabolism: 7, 7
- Pyruvate metabolism: 6, 11
- Pentose and glucuronate interconversions: 6, 6
- Lysine biosynthesis: 6, 13
- Selenocompound metabolism: 5, 14
- Chlorocyclohexane and chlorobenzene degradation: 5, 2
- Propanoate metabolism: 5, 6
- Glycerolipid metabolism: 5, 8
- Aminobenzoate degradation: 5, 5
- Glyoxylate and dicarboxylate metabolism: 5, 6
- Glutathione metabolism: 5, 3
- Ascorbate and aldarate metabolism: 4, 20
- Riboflavin metabolism: 4, 13
- Nitrogen metabolism: 4, 9
- Tryptophan metabolism: 4, 4
- Sphingolipid metabolism: 3, 14
- Vitamin B6 metabolism: 3, 2
- Benzoate degradation: 3, 2
- Fatty Acid Degradation: 3, 4
- Streptomycin biosynthesis: 3, 10
- D-Alanine metabolism: 3, 8
- D-Glutamine and D-glutamate metabolism: 3, 3
- Nitrotoluene degradation: 3, 1
- superpathway of phospholipid biosynthesis I (bacteria): 3, 0
- Carbon fixation in photosynthetic organisms: 2, 6
- Sulfur metabolism: 2, 3
- Naphthalene degradation: 2, 2
- Fatty acid elongation: 2, 2
- Lipopolysaccharide biosynthesis: 2, 2
- Aminoacyl-tRNA biosynthesis: 2, 3
- Arachidonic acid metabolism: 2, 1
- Histidine metabolism: 2, 2
- Styrene degradation: 2, 3
- Caprolactam degradation: 2, 2
- Phenylpropanoid biosynthesis: 2, 2
- Lipoic acid metabolism: 2, 3
- Xylene degradation: 2, 1
- Cyanoamino acid metabolism: 2, 1
- Taurine and hypotaurine metabolism: 2, 2
- Ubiquinone and other terpenoid-quinone biosynthesis: 2, 1
- long-chain fatty acid activation: 2, 0
- Glycosphingolipid biosynthesis - ganglio series: 1, 6
- Biosynthesis of ansamycins: 1, 5
- Carbon fixation pathways in prokaryotes: 1, 1
- lactose degradation II: 1, 7
- pyruvate fermentation to acetate and lactate I: 1, 7
- Steroid hormone biosynthesis: 1, 4
- Tyrosine metabolism: 1, 2
- Butanoate metabolism: 1, 1
- Citrate cycle (TCA cycle): 1, 8
- Butirosin and neomycin biosynthesis: 1, 2
- trehalose degradation I (low osmolarity): 1, 4
- superpathway of cytosolic glycolysis (plants), pyruvate dehydrogenase and TCA cycle: 1, 2
- Inositol phosphate metabolism: 1, 2
- molybdenum cofactor biosynthesis: 1, 2
- beta-Alanine metabolism: 1, 1
- Valine, leucine and isoleucine degradation: 1, 1
- Limonene and pinene degradation: 1, 1
- glycerol degradation V: 1, 2
- Ether lipid metabolism: 1, 1
- superpathway of seleno-compound metabolism: 1, 1
- Biosynthesis of unsaturated fatty acids: 1, 1
- cyanate degradation: 1, 1
- superpathway of (Kdo)2-lipid A biosynthesis: 1, 2
- Synthesis and degradation of ketone bodies: 1, 2
- iron reduction and absorption: 1, 0
- Toluene degradation: 1, 0
- formaldehyde assimilation I (serine pathway): 1, 0
- thiosulfate oxidation II (via tetrathionate): 1, 0

Biomass reaction Biomass Reaction: 0.4 Protein biosynthesis + 0.15 RNA transcription + 0.05 DNA replication + 0.05 Lipid + 0.2 Cofactor Pool + 20 H2O + 20 ATP => Biomass + 20 ADP + 20 Phosphate